Cardiolipin Biosynthesis CL(18:0/18:4(6Z,9Z,12Z,15Z)/16:0/18:2(9Z,12Z)) (SMP0212813)

Organism: Homo sapiens
Category: Metabolite Pathway / Metabolic

Summary
Cardiolipin (CL) is an important component of the inner mitochondrial membrane where it constitutes about 20% of the total lipid composition. It is essential for the optimal function of numerous enzymes that are involved in mitochondrial energy metabolism (Wikipedia). Cardiolipin biosynthesis occurs mainly in the mitochondria, but there also exists an alternative synthesis route for CDP-diacylglycerol that takes place in the endoplasmic reticulum. This second route may supplement this pathway. All membrane-localized enzymes are coloured dark green in the image. First, dihydroxyacetone phosphate (or glycerone phosphate) from glycolysis is used by the cytosolic enzyme glycerol-3-phosphate dehydrogenase [NAD(+)] to synthesize sn-glycerol 3-phosphate. Second, the mitochondrial outer membrane enzyme glycerol-3-phosphate acyltransferase esterifies an acyl-group to the sn-1 position of sn-glycerol 3-phosphate to form 1-acyl-sn-glycerol 3-phosphate (lysophosphatidic acid or LPA). Third, the enzyme 1-acyl-sn-glycerol-3-phosphate acyltransferase converts LPA into phosphatidic acid (PA or 1,2-diacyl-sn-glycerol 3-phosphate) by esterifying an acyl-group to the sn-2 position of the glycerol backbone. PA is then transferred to the inner mitochondrial membrane to continue cardiolipin synthesis. Fourth, magnesium-dependent phosphatidate cytidylyltransferase catalyzes the conversion of PA into CDP-diacylglycerol. Fifth, CDP-diacylglycerol--glycerol-3-phosphate 3-phosphatidyltransferase synthesizes phosphatidylglycerophosphate (PGP). Sixth, phosphatidylglycerophosphatase and protein-tyrosine phosphatase dephosphorylates PGP to form phosphatidylglycerol (PG). Last, cardiolipin synthase catalyzes the synthesis of cardiolipin by transferring a phosphatidyl group from a second CDP-diacylglycerol to PG. It requires a divalent metal cation cofactor.

Proteins
Glycerol-3-phosphate dehydrogenase [NAD(+)], cytoplasmic (GPD1, P21695); 1-Acyl-sn-glycerol-3-phosphate acyltransferase epsilon (AGPAT5, Q9NUQ2); Phosphatidate cytidylyltransferase 2 (CDS2, O95674); CDP-diacylglycerol--glycerol-3-phosphate 3-phosphatidyltransferase, mitochondrial (PGS1, Q32NB8); Phosphatidylglycerophosphatase and protein-tyrosine phosphatase 1 (PTPMT1, Q8WUK0); Cardiolipin synthase (CRLS1, Q9UJA2); Glycerol-3-phosphate acyltransferase

Genes in the diagram
GPAM

Metabolites
CDP-DG(16:0/18:2(9Z,12Z)); Coenzyme A; Cytidine monophosphate; Cytidine triphosphate; Dihydroxyacetone phosphate; Glycerol 3-phosphate; Heptadecanoyl-CoA; Hydrogen Ion; LysoPA(18:0/0:0); NAD; NADH; PA(18:0/18:4(6Z,9Z,12Z,15Z)); PG(16:0/16:0); Phosphate; Pyrophosphate; Stearidonoyl-CoA; Water

Reactions among these elements
1. Dihydroxyacetone phosphate + NADH => Glycerol 3-phosphate + NAD; enzyme: Glycerol-3-phosphate dehydrogenase [NAD(+)], cytoplasmic (GPD1)
2. LysoPA(18:0/0:0) + Stearidonoyl-CoA => Coenzyme A + PA(18:0/18:4(6Z,9Z,12Z,15Z)); enzyme: 1-Acyl-sn-glycerol-3-phosphate acyltransferase epsilon

References
PMID 16678169, PMID 21173190, PMID 22409430, PMID 18238778, PMID 16460752, PMID 24549054, PMID 7772607, PMID 14702039, PMID 17974005